Pentose and glucuronate interconversions in Salmonella heidelberg (strain SL476)
Subsystem of Path2Models BMID000000141208, a genome-scale metabolic model of Salmonella heidelberg (strain SL476). It holds 25 reactions and 46 genes.
The model assigns no subsystems; reactions are grouped by the KEGG pathway of their KEGG reaction, so a group may be only a fragment of its pathway. Arrows are two-way because the pipeline did not curate directions.

- D-xylulose 5-phosphate(2-) <-> D-ribulose 5-phosphate(2-) in the intracellular. D-Ribulose-5-phosphate 3-epimerase (EC 5.1.3.1), encoded by SeHA_C3254 or SeHA_C3789 or SeHA_C4411 or MetaCyc_GH9O_4323_MONOMER.
- H(+) + D-ribulose 5-phosphate(2-) + ADP <-> ATP + D-Ribulose in the intracellular. ATP:D-ribulose 5-phosphotransferase (EC 2.7.1.16, 2.7.1.47), encoded by SeHA_C0109.
- H(+) + 3-dehydro-L-gulonate 6-phosphate <-> L-xylulose 5-phosphate(2-) + CO(2) in the intracellular. 3-dehydro-L-gulonate-6-phosphate carboxy-lyase (EC 4.1.1.85), encoded by SeHA_C3998 or SeHA_C4804 or MetaCyc_GH9O_4555_MONOMER or MetaCyc_GH9O_5509_MONOMER.
- L-xylulose 5-phosphate(2-) <-> L-ribulose 5-phosphate(2-) in the intracellular. L-ribulose-5-phosphate 3-epimerase (EC 5.-.-.-, 5.1.3.1, 5.1.3.22), encoded by SeHA_C3999 or SeHA_C4805 or MetaCyc_GH9O_4556_MONOMER or MetaCyc_GH9O_5510_MONOMER.
- H(+) + ADP + L-ribulose 5-phosphate(2-) <-> L-Ribulose + ATP in the intracellular. ATP:L-ribulose 5-phosphotransferase (EC 2.7.1.16), encoded by SeHA_C0109.
- L-arabinopyranose <-> L-Ribulose in the intracellular. L-Arabinose aldose-ketose-isomerase (EC 5.3.1.4), encoded by SeHA_C0108.
- D-xylulose 5-phosphate(2-) <-> L-ribulose 5-phosphate(2-) in the intracellular. L-ribulose-5-phosphate 4-epimerase (EC 5.1.3.4), encoded by SeHA_C0107 or SeHA_C4000 or SeHA_C4806 or MetaCyc_GH9O_127_MONOMER or MetaCyc_GH9O_4557_MONOMER or MetaCyc_GH9O_5511_MONOMER.
- H(+) + L-xylulose 5-phosphate(2-) + ADP <-> ATP + L-Xylulose in the intracellular. ATP:L-xylulose 5-phosphotransferase (EC 2.7.1.53), encoded by SeHA_C3997.
- ATP + L-Xylulose <-> ADP + L-Xylulose 1-phosphate in the intracellular. ATP:L-xylulose 1-phosphotransferase (EC 2.7.1.5), encoded by SeHA_C4376.
- H(+) + glycolaldehyde + glycerone phosphate <-> L-Xylulose 1-phosphate in the intracellular. L-xylulose 1-phosphate glycolaldehyde-lyase (glycerone-phosphate-forming) (EC 4.1.2.19), encoded by SeHA_C4374.
- H(+) + 3-dehydro-L-gulonate 6-phosphate + ADP <-> ATP + 3-dehydro-L-gulonate in the intracellular. ATP:3-dehydro-L-gulonate 6-phosphotransferase (EC 2.7.1.53), encoded by SeHA_C3997 or MetaCyc_GH9O_4554_MONOMER.
- H(+) + NADH(2-) + 2,3-diketogulonate <-> 3-dehydro-L-gulonate + NAD(+) in the intracellular. 3-Dehydro-L-gulonate:NAD+ 2-oxidoreductase (EC 1.1.1.130), encoded by SeHA_C3991 or MetaCyc_GH9O_4548_MONOMER.
- H(+) + NADPH + 2,3-diketogulonate <-> NADP(+) + 3-dehydro-L-gulonate in the intracellular. 3-Dehydro-L-gulonate:NADP+ 2-oxidoreductase (EC 1.1.1.130), encoded by SeHA_C3991.
- H2O + UDP-D-glucose(2-) + 2 NAD(+) <-> 3 H(+) + 2 NADH(2-) + UDP-alpha-D-glucuronate(3-) in the intracellular. UDP-glucose:NAD+ 6-oxidoreductase (EC 1.1.1.22), encoded by SeHA_C2306.
- H(+) + NADH(2-) + D-fructuronate <-> D-mannonate + NAD(+) in the intracellular. D-Mannonate:NAD+ 5-oxidoreductase (EC 1.1.1.57), encoded by SeHA_C1678 or SeHA_C3382.
- H2O + 2-dehydro-3-deoxy-D-gluconate <-> D-mannonate in the intracellular. D-mannonate hydro-lyase (EC 4.2.1.8), encoded by SeHA_C3381 or MetaCyc_GH9O_3905_MONOMER.
- H(+) + NADH(2-) + 3-deoxy-D-glycero-hexo-2,5-diulosonate <-> 2-dehydro-3-deoxy-D-gluconate + NAD(+) in the intracellular. 2-Dehydro-3-deoxy-D-gluconate:NAD+ 5-oxidoreductase (EC 1.1.1.125, 1.1.1.127), encoded by SeHA_C3233 or MetaCyc_GH9O_3746_MONOMER.
- H2O + 2-dehydro-3-deoxy-D-gluconate <-> D-altronate in the intracellular. D-altronate hydro-lyase (2-dehydro-3-deoxy-D-gluconate-forming) (EC 4.2.1.7), encoded by SeHA_C0766 or SeHA_C0767 or MetaCyc_GH9O_4049_MONOMER.
- H(+) + D-xylulose 5-phosphate(2-) + ADP <-> ATP + D-Xylulose in the intracellular. ATP:D-xylulose 5-phosphotransferase (EC 2.7.1.17), encoded by SeHA_C3983.
- D-xylose <-> D-Xylulose in the intracellular. D-xylose aldose-ketose-isomerase (EC 5.3.1.5), encoded by SeHA_C3984.
- H(+) + diphosphate(3-) + UDP-D-glucose(2-) <-> H(+) + UTP (3-) + alpha-D-glucose 1-phosphate(2-) in the intracellular. UTP:alpha-D-glucose-1-phosphate uridylyltransferase (EC 2.7.7.9), encoded by SeHA_C1942 or SeHA_C2324 or MetaCyc_GH9O_930_MONOMER or MetaCyc_GH9O_1487_MONOMER.
- D-glucopyranuronate <-> D-fructuronate in the intracellular. D-glucuronate aldose-ketose-isomerase (EC 5.3.1.12), encoded by SeHA_C3383.
- D-Tagaturonate <-> alpha-D-galacturonate in the intracellular. D-Galacturonate aldose-ketose-isomerase (EC 5.3.1.12), encoded by SeHA_C3383.
- H2O + a pectin <-> methanol + Pectate in the intracellular. Pectin pectylhydrolase (EC 3.1.1.11), encoded by SeHA_C0913.
- 5-dehydro-4-deoxy-D-glucuronate <-> 3-deoxy-D-glycero-hexo-2,5-diulosonate in the intracellular. 5-Dehydro-4-deoxy-D-glucuronate ketol-isomerase (EC 5.3.1.17), encoded by SeHA_C3234 or MetaCyc_GH9O_3747_MONOMER.